Gut microbiome atlas model msp_0285, a genome-scale metabolic model of [Clostridium] sp. CAG:217 / Clostridiales bacterium CIM:MAG 317 1 (metagenomic species pangenome msp_0285): subsystems with one or two reactions
The model file names no subsystems; reactions are grouped by the subsystem or pathway that their identifiers have in BiGG, VMH, KEGG or MetaCyc, so a group may be only a fragment of its pathway.

(aminomethyl)phosphonate degradation
1. Pyrophosphate phosphohydrolase (rxn00001), EC 3.6.1.1
   H2O + PPi => 2 Phosphate + 2 H+  (cytosol)

pyruvate fermentation to acetate and lactate I
1. pyruvate:NAD+ 2-oxidoreductase (CoA-acetylating) (rxn00154), EC 1.2.4.1, 1.8.1.4, 2.3.1.12, 1.2.1.51
   NAD + CoA + Pyruvate => NADH + CO2 + Acetyl-CoA  (cytosol)

superoxide radicals degradation
1. Superoxide:superoxide oxidoreductase (rxn00206), EC 1.15.1.1
   2 O2- => O2 + H2O2  (cytosol)

Carbon fixation pathways in prokaryotes
1. (3S)-Citryl-CoA oxaloacetate-lyase (rxn00259), EC 4.1.3.34
   Acetyl-CoA + Oxaloacetate => (3S)-Citryl-CoA  (cytosol)

Synthesis and degradation of ketone bodies
1. (S)-3-Hydroxy-3-methylglutaryl-CoA acetoacetate-lyase (rxn00991), EC 4.1.3.4
   HMG-CoA <=> Acetyl-CoA + Acetoacetate  (cytosol)
2. Succinyl-CoA:3-oxo-acid CoA-transferase (rxn00290), EC 2.8.3.5
   Succinyl-CoA + Acetoacetate <=> Succinate + Acetoacetyl-CoA  (cytosol)

superpathway of chorismate metabolism
1. GTP 7,8-8,9-dihydrolase (rxn00299), EC 3.5.4.16
   H2O + GTP => Formate + H+ + 7,8-Dihydroneopterin 3'-triphosphate  (cytosol)

Glutathione metabolism
1. glutathione hydralase (periplasmic) (rxn00350), EC 2.3.2.2, 3.4.11.4
   H2O + GSH <=> L-Glutamate + Cys-Gly  (cytosol)
2. membrane alanyl aminopeptidase (rxn00650), EC 3.4.11.2, 3.4.11.1, 3.4.11.23, 3.4.13.3
   H2O + Cys-Gly <=> Glycine + L-Cysteine  (cytosol)

S-methyl-5-thio-alpha-D-ribose 1-phosphate degradation II
1. O-Acetyl-L-homoserine acetate-lyase (adding methanethiol) (rxn00453), EC 2.5.1.49, 4.2.99.10
   MTTL + O-Acetyl-L-homoserine => Acetate + L-Methionine + H+  (cytosol)

choline-O-sulfate degradation
1. Choline sulfate sulfohydrolase (rxn00756), EC 3.1.6.6
   H2O + Choline sulfate => Sulfate + H+ + Choline  (cytosol)

Carbon fixation in photosynthetic organisms
1. D-Fructose 6-phosphate:D-glyceraldehyde-3-phosphate glycolaldehyde (rxn00785), EC 2.2.1.1
   D-fructose-6-phosphate + Glyceraldehyde3-phosphate <=> D-Xylulose5-phosphate + D-Erythrose4-phosphate  (cytosol)
2. Sedoheptulose 1,7-bisphosphate D-glyceraldehyde-3-phosphate-lyase (rxn01334), EC 4.1.2.13
   Sedoheptulose 1,7-bisphosphate <=> Glycerone-phosphate + D-Erythrose4-phosphate  (cytosol)

Biotin metabolism
1. Biotin:CoA ligase (AMP-forming) (rxn00792), EC 6.2.1.11, 6.3.4.9, 6.3.4.10, 6.3.4.11, 6.3.4.15
   PPi + Biotinyl-5-AMP => ATP + H+ + BIOT  (cytosol)
2. Biotinyl-5'-AMP:apo-[carboxylase] ligase (AMP-forming) (rxn06864), EC 6.3.4.9, 6.3.4.10, 6.3.4.11, 6.3.4.15
   Biotinyl-5-AMP + Apo-[carboxylase] => AMP + Holo-[carboxylase]  (cytosol)

succinoglycan biosynthesis
1. UDP galactose:undecaprenyl-phosphate galactose phosphotransferase (rxn01119), EC 2.7.8.6
   UDP-galactose + Undecaprenylphosphate <=> UMP + alpha-D-Galactosyl-diphosphoundecaprenol  (cytosol)

D-arabinose degradation II
1. D-Arabinose ketol-isomerase (rxn01152), EC 5.3.1.3
   D-Arabinose <=> D-Ribulose  (cytosol)

4-hydroxyphenylacetate degradation
1. 4-hydroxy-2-oxo-heptandioate succinate semialdehyde-lyase (rxn01202), EC 4.1.2.-
   4-Hydroxy-2-ketopimelate <=> Pyruvate + 4-Oxobutanoate  (cytosol)

L-idonate degradation
1. D-Gluconate:NAD+ 5-oxidoreductase (rxn01276), EC 1.1.1.69
   NADH + H+ + 5-Dehydrogluconate => NAD + GLCN  (cytosol)
2. D-Gluconate:NADP+ 5-oxidoreductase (rxn01278), EC 1.1.1.69
   NADPH + H+ + 5-Dehydrogluconate => NADP + GLCN  (cytosol)

sedoheptulose bisphosphate bypass
1. ATP:Sedoheptulose 7-phosphate 1-phosphotransferase (rxn01343), EC 2.7.1.11
   ATP + Sedoheptulose7-phosphate => ADP + Sedoheptulose 1,7-bisphosphate  (cytosol)

Retinol metabolism
1. Retinol:NAD+ oxidoreductase (rxn01530), EC 1.1.1.105, 1.1.1.1
   NADH + H+ + Retinal => NAD + Retinol  (cytosol)

C5-Branched dibasic acid metabolism
1. cis-Aconitate carboxy-lyase (rxn01605), EC 4.1.1.6
   H+ + cis-Aconitate => CO2 + Itaconate  (cytosol)

L-lysine biosynthesis I
1. L-Aspartate-4-semialdehyde hydro-lyase (adding pyruvate and (rxn01644), EC 4.2.1.52
   Pyruvate + L-Aspartate4-semialdehyde => 2 H2O + H+ + Dihydrodipicolinate  (cytosol)

Cyanoamino acid metabolism
1. amygdalin beta-glucosidase (rxn02139), EC 3.2.1.117
   H2O + (R)-Amygdalin => D-Glucose + (R)-Prunasin  (cytosol)
2. (R)-Prunasin beta-D-glucohydrolase (rxn01860), EC 3.2.1.118
   H2O + (R)-Prunasin => D-Glucose + Mandelonitrile  (cytosol)

glycocholate metabolism (bacteria)
1. 3alpha,7alpha,12alpha-Trihydroxy-5beta-cholanate:NAD+ (rxn02012), EC 1.1.1.159
   NADH + H+ + 3alpha,12alpha-Dihydroxy-7-oxo-5beta-cholanate => NAD + Cholate  (cytosol)

methylglyoxal degradation VI
1. (R)-Propane-1,2-diol:NAD+ oxidoreductase (rxn02209), EC 1.1.1.77
   NADH + H+ + D-Lactaldehyde => NAD + (R)-1,2-Propanediol  (cytosol)

Lipopolysaccharide biosynthesis
1. 3-Deoxy-D-manno-octulosonate-8-phosphate 8-phosphohydrolase (rxn02404), EC 3.1.3.45
   H2O + 3-Deoxy-D-manno-octulosonate8-phosphate => Phosphate + H+ + KDO  (cytosol)
2. CTP:3-deoxy-D-manno-octulosonate cytidylyltransferase (rxn02405), EC 2.7.7.38
   CTP + KDO => PPi + CMP-KDO  (cytosol)

superpathway of seleno-compound metabolism
1. O3-Acetyl-L-serine acetate-lyase (adding hydrogen sulfide) (rxn02571), EC 2.5.1.47
   O-Acetyl-L-serine + Selenide <=> Acetate + H+ + Selenocysteine  (cytosol)

Steroid hormone biosynthesis
1. Estrone 3-sulfate sulfohydrolase (rxn02798), EC 3.1.6.1
   H2O + Estrone 3-sulfate => Sulfate + H+ + Estrone  (cytosol)

lactose degradation II
1. 3-Ketolactose galactohydrolase (rxn03273), EC 3.2.1.23
   H2O + 3-Ketolactose => beta-D-Glucose + 3-Keto-beta-D-galactose  (cytosol)

Phenylpropanoid biosynthesis
1. beta-D-Glucosyl-2-coumarinate glucohydrolase (rxn03402), EC 3.2.1.21
   H2O + beta-D-Glucosyl-2-coumarinate => D-Glucose + 2-Coumarinate  (cytosol)

Polycyclic aromatic hydrocarbon degradation
1. cis-4,5-dihydroxycyclohexa-1(6),2-diene-1,2-dicarboxylate:NAD+ (rxn03587), EC 1.3.1.64
   NAD + Phthalate-4,5-cis-dihydrodiol => NADH + H+ + 4,5-Dihydroxyphthalate  (cytosol)

Chlorocyclohexane and chlorobenzene degradation
1. Chloroacetic acid halidohydrolase (rxn03599), EC 3.8.1.2, 3.8.1.3
   H2O + Chloroacetic acid <=> H+ + Cl- + Glycolate  (cytosol)

Styrene degradation
1. rxn03798, EC 2.8.3.1
   Acetate + Lactoyl-CoA <=> Acetyl-CoA + L-Lactate  (cytosol)

Butirosin and neomycin biosynthesis
1. FMNH2:NAD+ oxidoreductase (rxn03974), EC 1.5.1.29
   NADH + FMN + H+ => NAD + FMNH2  (cytosol)
2. FMNH2:NADP+ oxidoreductase (rxn03975), EC 1.5.1.29
   NADPH + FMN + H+ => NADP + FMNH2  (cytosol)

Limonene and pinene degradation
1. Aldehyde:NAD+ oxidoreductase (rxn04234), EC 1.2.1.3
   H2O + NAD + Perillaldehyde => NADH + 2 H+ + Perillic acid  (cytosol)

Polyketide sugar unit biosynthesis
1. rxn04301, EC 2.1.1.235
   2 S-Adenosyl-L-methionine + dTDP-3-amino-3,6-dideoxy-D-glucose => 2 S-Adenosyl-homocysteine + 2 H+ + dTDP-D-mycaminose  (cytosol)

Biosynthesis of ansamycins
1. sedoheptulose-7-phosphate:D-glyceraldehyde-3-phosphate (rxn04443), EC 2.2.1.1
   ribose-5-phosphate + Aminofructose 6-phosphate => Sedoheptulose7-phosphate + Iminoerythrose 4-phosphate  (cytosol)

Biosynthesis of vancomycin group antibiotics
1. rxn04475, EC 2.6.1.103
   L-Tyrosine + 4-Hydroxybenzoylformate <=> p-hydroxyphenylpyruvate + L-4-Hydroxyphenylglycine  (cytosol)
2. rxn04483
   Pyridoxamine phosphate + 3,5-Dihydroxyphenylglyoxylate <=> Pyridoxal phosphate + 3,5-Dihydroxy-phenylglycine  (cytosol)

Naphthalene degradation
1. alcohol:NAD+ oxidoreductase (rxn04726), EC 1.1.1.1
   NADH + H+ + 1-Naphthaldehyde => NAD + 1-Naphthalenemethanol  (cytosol)
2. alcohol:NAD+ oxidoreductase (rxn04736), EC 1.1.1.1
   NADH + H+ + 2-Naphthaldehyde => NAD + (2-Naphthyl)methanol  (cytosol)

Metabolism of xenobiotics by cytochrome P450
1. 1,2-Dihydronaphthalene-1,2-diol dehydrogenase (rxn04822), EC 1.3.1.20
   NADP + 1,2-Dihydronaphthalene-1,2-diol => NADPH + H+ + 1,2-Naphthalenediol  (cytosol)

glycine betaine biosynthesis IV (from glycine)
1. S-adenosyl-L-methionine:sarcosine N-methyltransferase (rxn05010), EC 2.1.1.156, 2.1.1.157
   S-Adenosyl-L-methionine + Sarcosine => S-Adenosyl-homocysteine + H+ + Dimethylglycine  (cytosol)

tetrahydropteridine recycling
1. 5,6,7,8-tetrahydropteridine:NADH+ oxidoreductase (rxn05087), EC 1.5.1.34
   NAD + Tetrahydropteridine => NADH + H+ + Dihydropteridine  (cytosol)
2. 5,6,7,8-tetrahydropteridine:NADPH+ oxidoreductase (rxn05088), EC 1.5.1.34
   NADP + Tetrahydropteridine => NADPH + H+ + Dihydropteridine  (cytosol)

superpathway of L-arginine and L-ornithine degradation
1. rxn05118, EC 2.6.1.82
   4-Aminobutanal => H2O + 1-Pyrroline  (cytosol)

long-chain fatty acid activation
1. fatty-acid--CoA ligase (tetradecanoate) (rxn05736), EC 6.2.1.3
   ATP + CoA + H+ + Myristic acid => PPi + AMP + Myristoyl-CoA  (cytosol)

N-Glycan biosynthesis
1. GDPmannose:dolichyl-phosphate O-beta-D-mannosyltransferase (rxn05918), EC 2.4.1.83
   GDP-mannose + Dolichyl phosphate <=> GDP + Dolichyl phosphate D-mannose  (cytosol)

S-adenosyl-L-methionine cycle I
1. S-(5-deoxy-D-ribos-5-yl)-L-homocysteine homocysteine-lyase (rxn05958), EC 4.4.1.21
   S-Ribosylhomocysteine => Homocysteine + 4-5-dihydroxy-2-3-pentanedione  (cytosol)

Ether lipid metabolism
1. rxn06663, EC 1.1.1.101
   NADPH + H+ + O-Alkylglycerone phosphate => NADP + 1-Alkyl-sn-glycero-3-phosphate  (cytosol)
2. Acetyl-CoA:1-alkyl-sn-glycero-3-phosphate 2-O-acetyltransferase (rxn06664), EC 2.3.1.51
   Acyl-CoA + 1-Alkyl-sn-glycero-3-phosphate => CoA + 2-Acyl-1-alkyl-sn-glycero-3-phosphate  (cytosol)

Glycosphingolipid biosynthesis - ganglio series
1. N-Acetyl-D-galactosaminyl-(N-acetylneuraminyl)-D-galactosyl-D- (rxn06737), EC 3.2.1.52
   H2O + GM2 => N-Acetyl-D-chondrosamine + GM3  (cytosol)

Penicillin and cephalosporin biosynthesis
1. Penicillin hydrolase (rxn07099), EC 3.5.2.6
   H2O + Penam => H+ + Penicilloic acid  (cytosol)

UREA CYCLE
1. rxn07456, EC 6.3.5.5
   2 ATP + NH3 + H2CO3 => 2 ADP + Phosphate + H+ + Carbamoylphosphate  (cytosol)

vancomycin resistance I
1. D-Ala-D-Ala dipeptidase (rxn07466), EC 3.4.13.22, 3.4.17.14
   H2O + Ala-Ala <=> 2 D-Alanine  (cytosol)

Biosynthesis of unsaturated fatty acids
1. rxn07573, EC 1.1.1.-
   NADPH + H+ + 3-Oxostearoyl-CoA => NADP + 3-Hydroxystearoyl-CoA  (cytosol)
2. steroyl-CoA,hydrogen-donor:oxygen oxidoreductase (rxn14024), EC 1.14.19.1
   O2 + 2 H+ + strcoa + 2 Ferrocytochrome b5 => 2 H2O + Oleoyl-CoA + 2 Ferricytochrome b5  (cytosol)

Aminobenzoate degradation
1. 3-hydroxy-5-oxohexanoyl-CoA:acetate CoA-transferase (rxn07623), EC 2.8.3.8
   Acetyl-CoA + 3-Hydroxy-5-oxohexanoate <=> Acetate + 3-Hydroxy-5-oxohexanoyl-CoA  (cytosol)

superpathway of cytosolic glycolysis (plants), pyruvate dehydrogenase and TCA cycle
1. 2-Oxogluterate dehydrogenase (rxn08094), EC 1.2.4.2, 1.8.1.4, 2.3.1.61
   NAD + CoA + 2-Oxoglutarate => NADH + CO2 + Succinyl-CoA  (cytosol)

superpathway of fatty acid biosynthesis II (plant)
1. enoyl-[acyl-carrier-protein] reductase (NADH) (n-C16:0) (rxn08392), EC 1.3.1.9
   NADH + H+ + (2E)-Hexadecenoyl-[acp] => NAD + Palmitoyl-ACP  (cytosol)

superpathway of branched chain amino acid biosynthesis
1. ketol-acid reductoisomerase (2-Acetolactate) (rxn08764), EC 1.1.1.86
   NADPH + H+ + 2-Aceto-2-hydroxybutanoate => NADP + 2,3-Dihydroxy-3-methylvalerate  (cytosol)

Xylene degradation
1. methylmalonate-semialdehyde dehydrogenase (propanol) (rxn09944), EC 1.2.1.27
   NAD + CoA + Propanal => NADH + H+ + Propionyl-CoA  (cytosol)

superpathway of phospholipid biosynthesis I (bacteria)
1. stearoyl-glycerol-3-phosphate O-acyltransferase (rxn10204), EC 2.3.1.15
   Glycerol-3-phosphate + strcoa => CoA + 1-octadecanoyl-sn-glycerol 3-phosphate  (cytosol)

Flavone and flavonol biosynthesis
1. beta-D-glucuronoside glucuronosohydrolase (rxn11513), EC 3.2.1.31
   H2O + Luteolin 7-O-[beta-D-glucuronosyl-(1->2)-beta-D-glucuronide]-4'-O-beta-D- glucuronide => Glucuronate + Luteolin 7-O-beta-D-diglucuronide  (cytosol)

1,5-anhydrofructose degradation
1. 1,5-anhydro-D-mannitol:NADP+ oxidoreductase (rxn11728), EC 1.1.1.292
   NADPH + H+ + 1,5-Anhydro-D-fructose => NADP + 1,5-Anhydro-D-mannitol  (cytosol)

Phosphonate and phosphinate metabolism
1. acetyl-CoA:demethylphosphinothricin N-acetyltransferase (rxn14043), EC 2.3.1.-, 2.3.1.183
   Acetyl-CoA + Demethylphosphinothricin <=> CoA + N-Adpt  (cytosol)

sulfide oxidation III (persulfide dioxygenase)
1. S-sulfanylglutathione:oxygen oxidoreductase (rxn14050), EC 1.13.11.18
   H2O + O2 + S-Sulfanylglutathione => GSH + Sulfite  (cytosol)

ketogluconate metabolism
1. 2-dehydro-L-idonate:NADP+ 5-oxidoreductase (rxn14063), EC 1.1.1.274
   NADP + L-Sorbosonate <=> NADPH + H+ + 2,5-diketo-D-gluconate  (cytosol)

ATP biosynthesis
1. ATP synthase (four protons for one ATP) (periplasm) (rxn08173), EC 3.6.3.14, 7.1.2.2
   ADP [cytosol] + Phosphate [cytosol] + 4 H+ [extracellularC] => H2O [cytosol] + ATP [cytosol] + 3 H+ [cytosol]

L-leucine degradation I
1. 4-Methyl-2-oxopentanoate:NAD+ oxidoreductase (rxn01207_1), EC 1.2.1.25
   ADP + Phosphate + Isovaleryl-CoA => ATP + CoA + Isovaleric acid  (cytosol)